One subsystem of Gut microbiome atlas model msp_1365, a genome-scale metabolic model of Megasphaera sp. UBA1696 (metagenomic species pangenome msp_1365): 13 reactions.
The model file names no subsystems; reactions are grouped by the subsystem or pathway that their identifiers have in BiGG, VMH, KEGG or MetaCyc, so a group may be only a fragment of its pathway.

1. L-2-Aminoadipate:2-oxoglutarate aminotransferase, EC 2.6.1.39
   2-Oxoglutarate + L-2-Aminoadipate <=> L-Glutamate + 2-Oxoadipate  (cytosol)

2. Acetyl-L,L-diaminopimelate aminotransferase, EC 2.6.1.-
   2-Oxoglutarate + N-acetyl-LL-2,6-diaminopimelate <=> L-Glutamate + L-2-Acetamido-6-oxopimelate  (cytosol)

3. N-Succinyl-L-2,6-diaminoheptanedioate:2-ocoglytarate, EC 2.6.1.17
   2-Oxoglutarate + N-Succinyl-L-2,6-diaminopimelate <=> L-Glutamate + N-Succinyl-L-2-amino-6-oxopimelate  (cytosol)

4. Acetyl-CoA:L-2,3,4,5-tetrahydrodipicolinate N2-acetyltransferase, EC 2.3.1.89
   H2O + Acetyl-CoA + tetrahydrodipicolinate <=> CoA + L-2-Acetamido-6-oxopimelate  (cytosol)

5. N6-Acetyl-LL-2,6-diaminoheptanedioate amidohydrolase, EC 3.5.1.47
   H2O + N-acetyl-LL-2,6-diaminopimelate => Acetate + LL-2,6-Diaminopimelate  (cytosol)

6. N-Succinyl-LL-2,6-diaminoheptanedioate amidohydrolase, EC 3.5.1.18
   H2O + N-Succinyl-L-2,6-diaminopimelate <=> Succinate + LL-2,6-Diaminopimelate  (cytosol)

7. LL-2,6-Diaminoheptanedioate 2-epimerase, EC 5.1.1.7
   LL-2,6-Diaminopimelate <=> meso-2,6-Diaminopimelate  (cytosol)

8. meso-2,6-Diaminoheptanedioate carboxy-lyase, EC 4.1.1.20
   H+ + meso-2,6-Diaminopimelate => CO2 + L-Lysine  (cytosol)

9. UDP-N-acetylmuramoyl-L-alanyl-D-glutamate:meso-2,6-, EC 6.3.2.13
   ATP + meso-2,6-Diaminopimelate + UDP-N-acetylmuramoyl-L-alanyl-D-glutamate => ADP + Phosphate + H+ + UDP-N-acetylmuramoyl-L-alanyl-D-gamma-glutamyl-meso-2-6-diaminopimelate  (cytosol)

10. UDP-N-acetylmuramoyl-L-alanyl-D-glutamyl-meso-2,6-, EC 6.3.2.10, 6.3.2.15
   ATP + Ala-Ala + UDP-N-acetylmuramoyl-L-alanyl-D-gamma-glutamyl-meso-2-6-diaminopimelate => ADP + Phosphate + H+ + UDP-N-acetylmuramoyl-L-alanyl-D-glutamyl-6-carboxy-L-lysyl-D-alanyl- D-alanine  (cytosol)

11. LL-2,6-diaminoheptanedioate:2-oxoglutarate aminotransferase, EC 2.6.1.83
   2-Oxoglutarate + LL-2,6-Diaminopimelate => H2O + L-Glutamate + H+ + tetrahydrodipicolinate  (cytosol)

12. 2,3,4,5-Tetrahydrodipicolinate:NAD+ oxidoreductase, EC 1.3.1.26
   NAD + tetrahydrodipicolinate <=> NADH + H+ + Dihydrodipicolinate  (cytosol)

13. 2,3,4,5-Tetrahydrodipicolinate:NADP+ oxidoreductase, EC 1.3.1.26
   NADP + tetrahydrodipicolinate <=> NADPH + H+ + Dihydrodipicolinate  (cytosol)

Subsystem: Lysine biosynthesis